One subsystem of 208480.4 (emmamglass/ProbioticsAndWomensHealth), a genome-scale metabolic model of Bowdeniella nasicola: 4 reactions and 5 genes.
The model file names no subsystems; reactions are grouped by the subsystem or pathway that their identifiers have in BiGG, VMH, KEGG or MetaCyc, so a group may be only a fragment of its pathway.
The model names genes by KEGG entries, such as acij:JS278_03112. These are probably homologs, not this organism's own genes.

1. 4-hydroxybutanoate:NADP+ oxidoreductase, EC 1.1.1.-, 1.1.1.co, 1.2.1.16
   4-Oxobutanoate + NADPH + H+ ⇌ 4-Hydroxybutanoate + NADP  (cytosol)
   Genes: acij:JS278_03112 or tpy:CQ11_06845

2. Atp:Butanoate 1-Phosphotransferase, EC 2.7.2.7
   Butyrate + ATP ⇌ Butanoylphosphate + ADP  (cytosol)
   Genes: dco:SAMEA4475696_1249

3. Butanoyl-Coa:Phosphate Butanoyltransferase, EC 2.3.1.19
   Phosphate + Butyryl-CoA ⇌ Butanoylphosphate + CoA  (cytosol)
   Genes: got:AXE85_04825

4. butanal dehydrogenase, EC 1.2.1.10, 1.2.1.57, 1.2.1.87
   Butanal + NAD + CoA ⇌ Butyryl-CoA + NADH + H+  (cytosol)
   Genes: rain:Rai3103_00285

Subsystem: Butanoate metabolism